glycogen degradation I in an organism or community that the file does not name
Subsystem of Generated from BioCyc Pathway/Genome Database (djinnome/ecol316435-wgscyc), a genome-scale metabolic model of an organism or community that the file does not name. It holds 6 reactions.
The model file names no subsystems; reactions are grouped by the subsystem or pathway that their identifiers have in BiGG, VMH, KEGG or MetaCyc, so a group may be only a fragment of its pathway.

reaction | equation | compartment | EC | gene rule | PMID
GLYCOPHOSPHORYL-RXN: glycogen phosphorylase | a glycogen: + phosphate: HO4P => a limit dextrin: + alpha-D-glucose 1-phosphate: C6H11O9P | CCO-CYTOSOL | - | - | -
RXN0-5146 | a limit dextrin: + H2O: H2O => maltotetraose: C24H42O21 + a debranched limit dextrin: | CCO-CYTOSOL | - | - | -
RXN-9025: maltodextrin phosphorylase | a debranched limit dextrin: + phosphate: HO4P => alpha-D-glucose 1-phosphate: C6H11O9P | CCO-CYTOSOL | - | - | -
RXN0-5182 | maltotetraose: C24H42O21 + phosphate: HO4P => maltotriose: C18H32O16 + alpha-D-glucose 1-phosphate: C6H11O9P | CCO-CYTOSOL | - | - | -
AMYLOMALT-RXN: Amylomaltase (maltotriose) | maltose: C12H22O11 + maltotriose: C18H32O16 => maltotetraose: C24H42O21 + beta-D-glucose: C6H12O6 | CCO-CYTOSOL | - | - | -
RXN0-5183: Maltodextrin glucosidase (maltotriose) | maltotriose: C18H32O16 + H2O: H2O => maltose: C12H22O11 + alpha-D-glucose: C6H12O6 | CCO-CYTOSOL | - | - | -